Protein modification in Homo sapiens
Subsystem of ecModel_batch (SysBioChalmers/EnzymeConstrained_humanModels), a genome-scale metabolic model of Homo sapiens. It holds 121 reactions and 121 genes.

1. (No1) (HMR_7624No1)
   [protein]-omega-N-(ADP-D-ribosyl)-L-arginine [cytosol] + H2O [cytosol] + 0.00013228 prot_P54922 [extracellular] -> [protein]-L-arginine [cytosol] + ADP-ribose [cytosol]
   Genes: ADPRH

2. (No1) (HMR_7626No1)
   H2O [cytosol] + N(omega)-(ADP-D-ribosyl)-L-arginine [cytosol] + 0.00013228 prot_P54922 [extracellular] -> ADP-ribose [cytosol] + arginine [cytosol]
   Genes: ADPRH

3. HMR_7621
   [protein] + arginine -> [protein]-L-arginine + H2O  (cytosol)

4. (arm) (arm_HMR_7617)
   [protein]-L-tyrosine + ATP -> pmet_HMR_7617  (cytosol)
   Genes: (ERBB2 and EGFR) or (MAP2K2 and MAP2K1) or DYRK4 or FYN or CLK1 or MAP2K3 or TNK2 or ERBB3 or MAP2K4 or FGFR3 or TESK2 or MAP2K7 or FGFR1 or TYRO3 or JAK2 or ABL1 or CSK or TYK2 or MET or EPHB6 or TESK1 or PTK7 or TTK or CLK4 or PDGFRB or EPHA4 or DYRK2 or EPHB2 or PDGFRA or MAP2K5 or IGF1R or EPHA2 or ABL2 or DYRK3 or EPHA5 or FER or DYRK1A or FGFR4 or JAK1 or DDR2 or RYK or LMTK2 or AXL or SPRYD3 or PBK or PTK2 or PEAK1 or TNK1 or YES1 or CLK2 or CLK3 or CSF1R or EPHB3 or ROR1 or EPHB4 or SRC or DDR1 or LYN or PRAG1

5. (No1) (HMR_7617No1)
   pmet_HMR_7617 [cytosol] + 5.0505e-06 prot_P00533 [extracellular] + 5.0505e-06 prot_P04626 [extracellular] -> [protein]-tyrosine-phosphate [cytosol] + ADP [cytosol] + H+ [cytosol]
   Genes: ERBB2 and EGFR

6. (arm) (arm_HMR_7618)
   [protein]-tyrosine-phosphate + H2O -> pmet_HMR_7618  (cytosol)
   Genes: PTPRU or PTPN3 or PTPN21 or PTPN18 or PTPN23 or CDC14A or PTPRH or CDC14B or DUSP12 or SSH1 or PTPN4 or MTMR3 or CDKN3 or CDC25B or PTPRS or DUSP3 or PTPMT1 or DUSP16 or PTP4A1 or EPM2A or DUSP22 or DNAJC6 or DUSP1 or PTPN12 or STYXL1 or PTPRA or DUSP5 or DUSP6 or SSH2 or PTPRF or DUSP10 or ACP1 or DUSP11 or PTPRG or PTPRJ or DUSP15 or PTPN14 or PTPRK or DUSP2 or PTPDC1 or EYA3 or CDC25C or DUSP23 or PTPN13 or CDC25A or DUSP7 or DUSP18 or PTPN9 or SSH3 or PTPRM or PTPN2 or PTPN11 or PTP4A2 or PTP4A3 or DUSP8 or DUSP28 or PTPN1 or CHMP4A or DUSP14

7. (No1) (HMR_7618No1)
   pmet_HMR_7618 [cytosol] + 1.0767e-06 prot_Q92729 [extracellular] -> [protein]-L-tyrosine [cytosol] + Pi [cytosol]
   Genes: PTPRU

8. (No2) (HMR_7618No2)
   pmet_HMR_7618 [cytosol] + 1.0767e-06 prot_P26045 [extracellular] -> [protein]-L-tyrosine [cytosol] + Pi [cytosol]
   Genes: PTPN3

9. (No3) (HMR_7618No3)
   pmet_HMR_7618 [cytosol] + 1.0767e-06 prot_Q16825 [extracellular] -> [protein]-L-tyrosine [cytosol] + Pi [cytosol]
   Genes: PTPN21

10. (No4) (HMR_7618No4)
   pmet_HMR_7618 [cytosol] + 1.0767e-06 prot_Q99952 [extracellular] -> [protein]-L-tyrosine [cytosol] + Pi [cytosol]
   Genes: PTPN18

11. (No5) (HMR_7618No5)
   pmet_HMR_7618 [cytosol] + 1.0767e-06 prot_Q9H3S7 [extracellular] -> [protein]-L-tyrosine [cytosol] + Pi [cytosol]
   Genes: PTPN23

12. (No6) (HMR_7618No6)
   pmet_HMR_7618 [cytosol] + 1.0767e-06 prot_Q9UNH5 [extracellular] -> [protein]-L-tyrosine [cytosol] + Pi [cytosol]
   Genes: CDC14A

13. (No7) (HMR_7618No7)
   pmet_HMR_7618 [cytosol] + 1.0767e-06 prot_Q9HD43 [extracellular] -> [protein]-L-tyrosine [cytosol] + Pi [cytosol]
   Genes: PTPRH

14. (No8) (HMR_7618No8)
   pmet_HMR_7618 [cytosol] + 1.0767e-06 prot_O60729 [extracellular] -> [protein]-L-tyrosine [cytosol] + Pi [cytosol]
   Genes: CDC14B

15. (No9) (HMR_7618No9)
   pmet_HMR_7618 [cytosol] + 1.0767e-06 prot_Q9UNI6 [extracellular] -> [protein]-L-tyrosine [cytosol] + Pi [cytosol]
   Genes: DUSP12

16. (No10) (HMR_7618No10)
   pmet_HMR_7618 [cytosol] + 1.0767e-06 prot_Q8WYL5 [extracellular] -> [protein]-L-tyrosine [cytosol] + Pi [cytosol]
   Genes: SSH1

17. (No11) (HMR_7618No11)
   pmet_HMR_7618 [cytosol] + 1.0767e-06 prot_P29074 [extracellular] -> [protein]-L-tyrosine [cytosol] + Pi [cytosol]
   Genes: PTPN4

18. (No12) (HMR_7618No12)
   pmet_HMR_7618 [cytosol] + 2.8607e-07 prot_Q13615 [extracellular] -> [protein]-L-tyrosine [cytosol] + Pi [cytosol]
   Genes: MTMR3

19. (No13) (HMR_7618No13)
   pmet_HMR_7618 [cytosol] + 1.0767e-06 prot_Q16667 [extracellular] -> [protein]-L-tyrosine [cytosol] + Pi [cytosol]
   Genes: CDKN3

20. (No14) (HMR_7618No14)
   pmet_HMR_7618 [cytosol] + 1.0767e-06 prot_P30305 [extracellular] -> [protein]-L-tyrosine [cytosol] + Pi [cytosol]
   Genes: CDC25B

21. (No15) (HMR_7618No15)
   pmet_HMR_7618 [cytosol] + 1.0767e-06 prot_Q13332 [extracellular] -> [protein]-L-tyrosine [cytosol] + Pi [cytosol]
   Genes: PTPRS

22. (No16) (HMR_7618No16)
   pmet_HMR_7618 [cytosol] + 1.0767e-06 prot_P51452 [extracellular] -> [protein]-L-tyrosine [cytosol] + Pi [cytosol]
   Genes: DUSP3

23. (No17) (HMR_7618No17)
   pmet_HMR_7618 [cytosol] + 1.0767e-06 prot_Q8WUK0 [extracellular] -> [protein]-L-tyrosine [cytosol] + Pi [cytosol]
   Genes: PTPMT1

24. (No18) (HMR_7618No18)
   pmet_HMR_7618 [cytosol] + 1.0767e-06 prot_Q9BY84 [extracellular] -> [protein]-L-tyrosine [cytosol] + Pi [cytosol]
   Genes: DUSP16

25. (No19) (HMR_7618No19)
   pmet_HMR_7618 [cytosol] + 1.0767e-06 prot_Q93096 [extracellular] -> [protein]-L-tyrosine [cytosol] + Pi [cytosol]
   Genes: PTP4A1

26. (No20) (HMR_7618No20)
   pmet_HMR_7618 [cytosol] + 2.8607e-07 prot_O95278 [extracellular] -> [protein]-L-tyrosine [cytosol] + Pi [cytosol]
   Genes: EPM2A

27. (No21) (HMR_7618No21)
   pmet_HMR_7618 [cytosol] + 1.0767e-06 prot_Q9NRW4 [extracellular] -> [protein]-L-tyrosine [cytosol] + Pi [cytosol]
   Genes: DUSP22

28. (No22) (HMR_7618No22)
   pmet_HMR_7618 [cytosol] + 1.0767e-06 prot_O75061 [extracellular] -> [protein]-L-tyrosine [cytosol] + Pi [cytosol]
   Genes: DNAJC6

29. (No23) (HMR_7618No23)
   pmet_HMR_7618 [cytosol] + 1.0767e-06 prot_P28562 [extracellular] -> [protein]-L-tyrosine [cytosol] + Pi [cytosol]
   Genes: DUSP1

30. (No24) (HMR_7618No24)
   pmet_HMR_7618 [cytosol] + 1.0767e-06 prot_Q05209 [extracellular] -> [protein]-L-tyrosine [cytosol] + Pi [cytosol]
   Genes: PTPN12

31. (No25) (HMR_7618No25)
   pmet_HMR_7618 [cytosol] + 2.8607e-07 prot_Q9Y6J8 [extracellular] -> [protein]-L-tyrosine [cytosol] + Pi [cytosol]
   Genes: STYXL1

32. (No26) (HMR_7618No26)
   pmet_HMR_7618 [cytosol] + 1.0767e-06 prot_P18433 [extracellular] -> [protein]-L-tyrosine [cytosol] + Pi [cytosol]
   Genes: PTPRA

33. (No27) (HMR_7618No27)
   pmet_HMR_7618 [cytosol] + 1.0767e-06 prot_Q16690 [extracellular] -> [protein]-L-tyrosine [cytosol] + Pi [cytosol]
   Genes: DUSP5

34. (No28) (HMR_7618No28)
   pmet_HMR_7618 [cytosol] + 1.0767e-06 prot_Q16828 [extracellular] -> [protein]-L-tyrosine [cytosol] + Pi [cytosol]
   Genes: DUSP6

35. (No29) (HMR_7618No29)
   pmet_HMR_7618 [cytosol] + 1.0767e-06 prot_Q76I76 [extracellular] -> [protein]-L-tyrosine [cytosol] + Pi [cytosol]
   Genes: SSH2

36. (No30) (HMR_7618No30)
   pmet_HMR_7618 [cytosol] + 1.0767e-06 prot_P10586 [extracellular] -> [protein]-L-tyrosine [cytosol] + Pi [cytosol]
   Genes: PTPRF

37. (No31) (HMR_7618No31)
   pmet_HMR_7618 [cytosol] + 1.0767e-06 prot_Q9Y6W6 [extracellular] -> [protein]-L-tyrosine [cytosol] + Pi [cytosol]
   Genes: DUSP10

38. (No32) (HMR_7618No32)
   pmet_HMR_7618 [cytosol] + 1.0767e-06 prot_P24666 [extracellular] -> [protein]-L-tyrosine [cytosol] + Pi [cytosol]
   Genes: ACP1

39. (No33) (HMR_7618No33)
   pmet_HMR_7618 [cytosol] + 2.8607e-07 prot_O75319 [extracellular] -> [protein]-L-tyrosine [cytosol] + Pi [cytosol]
   Genes: DUSP11

40. (No34) (HMR_7618No34)
   pmet_HMR_7618 [cytosol] + 1.0767e-06 prot_P23470 [extracellular] -> [protein]-L-tyrosine [cytosol] + Pi [cytosol]
   Genes: PTPRG

41. (No35) (HMR_7618No35)
   pmet_HMR_7618 [cytosol] + 1.0767e-06 prot_Q12913 [extracellular] -> [protein]-L-tyrosine [cytosol] + Pi [cytosol]
   Genes: PTPRJ

42. (No36) (HMR_7618No36)
   pmet_HMR_7618 [cytosol] + 1.0767e-06 prot_Q9H1R2 [extracellular] -> [protein]-L-tyrosine [cytosol] + Pi [cytosol]
   Genes: DUSP15

43. (No37) (HMR_7618No37)
   pmet_HMR_7618 [cytosol] + 1.0767e-06 prot_Q15678 [extracellular] -> [protein]-L-tyrosine [cytosol] + Pi [cytosol]
   Genes: PTPN14

44. (No38) (HMR_7618No38)
   pmet_HMR_7618 [cytosol] + 1.0767e-06 prot_Q15262 [extracellular] -> [protein]-L-tyrosine [cytosol] + Pi [cytosol]
   Genes: PTPRK

45. (No39) (HMR_7618No39)
   pmet_HMR_7618 [cytosol] + 1.0767e-06 prot_Q05923 [extracellular] -> [protein]-L-tyrosine [cytosol] + Pi [cytosol]
   Genes: DUSP2

46. (No40) (HMR_7618No40)
   pmet_HMR_7618 [cytosol] + 2.8607e-07 prot_A2A3K4 [extracellular] -> [protein]-L-tyrosine [cytosol] + Pi [cytosol]
   Genes: PTPDC1

47. (No41) (HMR_7618No41)
   pmet_HMR_7618 [cytosol] + 1.0767e-06 prot_Q99504 [extracellular] -> [protein]-L-tyrosine [cytosol] + Pi [cytosol]
   Genes: EYA3

48. (No42) (HMR_7618No42)
   pmet_HMR_7618 [cytosol] + 1.0767e-06 prot_P30307 [extracellular] -> [protein]-L-tyrosine [cytosol] + Pi [cytosol]
   Genes: CDC25C

49. (No43) (HMR_7618No43)
   pmet_HMR_7618 [cytosol] + 1.0767e-06 prot_Q9BVJ7 [extracellular] -> [protein]-L-tyrosine [cytosol] + Pi [cytosol]
   Genes: DUSP23

50. (No44) (HMR_7618No44)
   pmet_HMR_7618 [cytosol] + 1.0767e-06 prot_Q12923 [extracellular] -> [protein]-L-tyrosine [cytosol] + Pi [cytosol]
   Genes: PTPN13

51. (No45) (HMR_7618No45)
   pmet_HMR_7618 [cytosol] + 1.0767e-06 prot_P30304 [extracellular] -> [protein]-L-tyrosine [cytosol] + Pi [cytosol]
   Genes: CDC25A

52. (No46) (HMR_7618No46)
   pmet_HMR_7618 [cytosol] + 1.0767e-06 prot_Q16829 [extracellular] -> [protein]-L-tyrosine [cytosol] + Pi [cytosol]
   Genes: DUSP7

53. (No47) (HMR_7618No47)
   pmet_HMR_7618 [cytosol] + 1.0767e-06 prot_Q8NEJ0 [extracellular] -> [protein]-L-tyrosine [cytosol] + Pi [cytosol]
   Genes: DUSP18

54. (No48) (HMR_7618No48)
   pmet_HMR_7618 [cytosol] + 1.0767e-06 prot_P43378 [extracellular] -> [protein]-L-tyrosine [cytosol] + Pi [cytosol]
   Genes: PTPN9

55. (No49) (HMR_7618No49)
   pmet_HMR_7618 [cytosol] + 1.0767e-06 prot_Q8TE77 [extracellular] -> [protein]-L-tyrosine [cytosol] + Pi [cytosol]
   Genes: SSH3

56. (No50) (HMR_7618No50)
   pmet_HMR_7618 [cytosol] + 1.0767e-06 prot_P28827 [extracellular] -> [protein]-L-tyrosine [cytosol] + Pi [cytosol]
   Genes: PTPRM

57. (No2) (HMR_7617No2)
   pmet_HMR_7617 [cytosol] + 0.003268 prot_P36507 [extracellular] + 0.003268 prot_Q02750 [extracellular] -> [protein]-tyrosine-phosphate [cytosol] + ADP [cytosol] + H+ [cytosol]
   Genes: MAP2K2 and MAP2K1

58. (No3) (HMR_7617No3)
   pmet_HMR_7617 [cytosol] + 5.291e-05 prot_Q9NR20 [extracellular] -> [protein]-tyrosine-phosphate [cytosol] + ADP [cytosol] + H+ [cytosol]
   Genes: DYRK4

59. (No4) (HMR_7617No4)
   pmet_HMR_7617 [cytosol] + 5.0505e-06 prot_P06241 [extracellular] -> [protein]-tyrosine-phosphate [cytosol] + ADP [cytosol] + H+ [cytosol]
   Genes: FYN

60. (No5) (HMR_7617No5)
   pmet_HMR_7617 [cytosol] + 5.291e-05 prot_P49759 [extracellular] -> [protein]-tyrosine-phosphate [cytosol] + ADP [cytosol] + H+ [cytosol]
   Genes: CLK1

61. (No6) (HMR_7617No6)
   pmet_HMR_7617 [cytosol] + 0.003268 prot_P46734 [extracellular] -> [protein]-tyrosine-phosphate [cytosol] + ADP [cytosol] + H+ [cytosol]
   Genes: MAP2K3

62. (No7) (HMR_7617No7)
   pmet_HMR_7617 [cytosol] + 5.0505e-06 prot_Q07912 [extracellular] -> [protein]-tyrosine-phosphate [cytosol] + ADP [cytosol] + H+ [cytosol]
   Genes: TNK2

63. (No8) (HMR_7617No8)
   pmet_HMR_7617 [cytosol] + 5.0505e-06 prot_P21860 [extracellular] -> [protein]-tyrosine-phosphate [cytosol] + ADP [cytosol] + H+ [cytosol]
   Genes: ERBB3

64. (No9) (HMR_7617No9)
   pmet_HMR_7617 [cytosol] + 0.003268 prot_P45985 [extracellular] -> [protein]-tyrosine-phosphate [cytosol] + ADP [cytosol] + H+ [cytosol]
   Genes: MAP2K4

65. (No10) (HMR_7617No10)
   pmet_HMR_7617 [cytosol] + 5.0505e-06 prot_P22607 [extracellular] -> [protein]-tyrosine-phosphate [cytosol] + ADP [cytosol] + H+ [cytosol]
   Genes: FGFR3

66. (No11) (HMR_7617No11)
   pmet_HMR_7617 [cytosol] + 5.291e-05 prot_Q96S53 [extracellular] -> [protein]-tyrosine-phosphate [cytosol] + ADP [cytosol] + H+ [cytosol]
   Genes: TESK2

67. (No12) (HMR_7617No12)
   pmet_HMR_7617 [cytosol] + 0.003268 prot_O14733 [extracellular] -> [protein]-tyrosine-phosphate [cytosol] + ADP [cytosol] + H+ [cytosol]
   Genes: MAP2K7

68. (No13) (HMR_7617No13)
   pmet_HMR_7617 [cytosol] + 5.0505e-06 prot_P11362 [extracellular] -> [protein]-tyrosine-phosphate [cytosol] + ADP [cytosol] + H+ [cytosol]
   Genes: FGFR1

69. (No14) (HMR_7617No14)
   pmet_HMR_7617 [cytosol] + 5.0505e-06 prot_Q06418 [extracellular] -> [protein]-tyrosine-phosphate [cytosol] + ADP [cytosol] + H+ [cytosol]
   Genes: TYRO3

70. (No15) (HMR_7617No15)
   pmet_HMR_7617 [cytosol] + 5.0505e-06 prot_O60674 [extracellular] -> [protein]-tyrosine-phosphate [cytosol] + ADP [cytosol] + H+ [cytosol]
   Genes: JAK2

71. (No16) (HMR_7617No16)
   pmet_HMR_7617 [cytosol] + 5.0505e-06 prot_P00519 [extracellular] -> [protein]-tyrosine-phosphate [cytosol] + ADP [cytosol] + H+ [cytosol]
   Genes: ABL1

72. (No17) (HMR_7617No17)
   pmet_HMR_7617 [cytosol] + 5.0505e-06 prot_P41240 [extracellular] -> [protein]-tyrosine-phosphate [cytosol] + ADP [cytosol] + H+ [cytosol]
   Genes: CSK

73. (No18) (HMR_7617No18)
   pmet_HMR_7617 [cytosol] + 5.0505e-06 prot_P29597 [extracellular] -> [protein]-tyrosine-phosphate [cytosol] + ADP [cytosol] + H+ [cytosol]
   Genes: TYK2

74. (No19) (HMR_7617No19)
   pmet_HMR_7617 [cytosol] + 5.0505e-06 prot_P08581 [extracellular] -> [protein]-tyrosine-phosphate [cytosol] + ADP [cytosol] + H+ [cytosol]
   Genes: MET

75. (No20) (HMR_7617No20)
   pmet_HMR_7617 [cytosol] + 5.291e-05 prot_Q15569 [extracellular] -> [protein]-tyrosine-phosphate [cytosol] + ADP [cytosol] + H+ [cytosol]
   Genes: TESK1

76. (No21) (HMR_7617No21)
   pmet_HMR_7617 [cytosol] + 5.0505e-06 prot_Q13308 [extracellular] -> [protein]-tyrosine-phosphate [cytosol] + ADP [cytosol] + H+ [cytosol]
   Genes: PTK7

77. (No22) (HMR_7617No22)
   pmet_HMR_7617 [cytosol] + 5.291e-05 prot_P33981 [extracellular] -> [protein]-tyrosine-phosphate [cytosol] + ADP [cytosol] + H+ [cytosol]
   Genes: TTK

78. (No23) (HMR_7617No23)
   pmet_HMR_7617 [cytosol] + 5.291e-05 prot_Q9HAZ1 [extracellular] -> [protein]-tyrosine-phosphate [cytosol] + ADP [cytosol] + H+ [cytosol]
   Genes: CLK4

79. (No24) (HMR_7617No24)
   pmet_HMR_7617 [cytosol] + 5.0505e-06 prot_P09619 [extracellular] -> [protein]-tyrosine-phosphate [cytosol] + ADP [cytosol] + H+ [cytosol]
   Genes: PDGFRB

80. (No25) (HMR_7617No25)
   pmet_HMR_7617 [cytosol] + 5.0505e-06 prot_P54764 [extracellular] -> [protein]-tyrosine-phosphate [cytosol] + ADP [cytosol] + H+ [cytosol]
   Genes: EPHA4

81. (No26) (HMR_7617No26)
   pmet_HMR_7617 [cytosol] + 5.291e-05 prot_Q92630 [extracellular] -> [protein]-tyrosine-phosphate [cytosol] + ADP [cytosol] + H+ [cytosol]
   Genes: DYRK2

82. (No27) (HMR_7617No27)
   pmet_HMR_7617 [cytosol] + 5.0505e-06 prot_P29323 [extracellular] -> [protein]-tyrosine-phosphate [cytosol] + ADP [cytosol] + H+ [cytosol]
   Genes: EPHB2

83. (No28) (HMR_7617No28)
   pmet_HMR_7617 [cytosol] + 5.0505e-06 prot_P16234 [extracellular] -> [protein]-tyrosine-phosphate [cytosol] + ADP [cytosol] + H+ [cytosol]
   Genes: PDGFRA

84. (No29) (HMR_7617No29)
   pmet_HMR_7617 [cytosol] + 0.003268 prot_Q13163 [extracellular] -> [protein]-tyrosine-phosphate [cytosol] + ADP [cytosol] + H+ [cytosol]
   Genes: MAP2K5

85. (No30) (HMR_7617No30)
   pmet_HMR_7617 [cytosol] + 5.0505e-06 prot_P08069 [extracellular] -> [protein]-tyrosine-phosphate [cytosol] + ADP [cytosol] + H+ [cytosol]
   Genes: IGF1R

86. (No31) (HMR_7617No31)
   pmet_HMR_7617 [cytosol] + 5.0505e-06 prot_P29317 [extracellular] -> [protein]-tyrosine-phosphate [cytosol] + ADP [cytosol] + H+ [cytosol]
   Genes: EPHA2

87. (No32) (HMR_7617No32)
   pmet_HMR_7617 [cytosol] + 5.0505e-06 prot_P42684 [extracellular] -> [protein]-tyrosine-phosphate [cytosol] + ADP [cytosol] + H+ [cytosol]
   Genes: ABL2

88. (No33) (HMR_7617No33)
   pmet_HMR_7617 [cytosol] + 5.291e-05 prot_O43781 [extracellular] -> [protein]-tyrosine-phosphate [cytosol] + ADP [cytosol] + H+ [cytosol]
   Genes: DYRK3

89. (No34) (HMR_7617No34)
   pmet_HMR_7617 [cytosol] + 5.0505e-06 prot_P54756 [extracellular] -> [protein]-tyrosine-phosphate [cytosol] + ADP [cytosol] + H+ [cytosol]
   Genes: EPHA5

90. (No35) (HMR_7617No35)
   pmet_HMR_7617 [cytosol] + 5.0505e-06 prot_P16591 [extracellular] -> [protein]-tyrosine-phosphate [cytosol] + ADP [cytosol] + H+ [cytosol]
   Genes: FER

91. (No36) (HMR_7617No36)
   pmet_HMR_7617 [cytosol] + 5.291e-05 prot_Q13627 [extracellular] -> [protein]-tyrosine-phosphate [cytosol] + ADP [cytosol] + H+ [cytosol]
   Genes: DYRK1A

92. (No37) (HMR_7617No37)
   pmet_HMR_7617 [cytosol] + 5.0505e-06 prot_P22455 [extracellular] -> [protein]-tyrosine-phosphate [cytosol] + ADP [cytosol] + H+ [cytosol]
   Genes: FGFR4

93. (No38) (HMR_7617No38)
   pmet_HMR_7617 [cytosol] + 5.0505e-06 prot_P23458 [extracellular] -> [protein]-tyrosine-phosphate [cytosol] + ADP [cytosol] + H+ [cytosol]
   Genes: JAK1

94. (No39) (HMR_7617No39)
   pmet_HMR_7617 [cytosol] + 5.0505e-06 prot_Q16832 [extracellular] -> [protein]-tyrosine-phosphate [cytosol] + ADP [cytosol] + H+ [cytosol]
   Genes: DDR2

95. (No40) (HMR_7617No40)
   pmet_HMR_7617 [cytosol] + 5.0505e-06 prot_P34925 [extracellular] -> [protein]-tyrosine-phosphate [cytosol] + ADP [cytosol] + H+ [cytosol]
   Genes: RYK

96. (No41) (HMR_7617No41)
   pmet_HMR_7617 [cytosol] + 1.7361 prot_Q8IWU2 [extracellular] -> [protein]-tyrosine-phosphate [cytosol] + ADP [cytosol] + H+ [cytosol]
   Genes: LMTK2

97. (No42) (HMR_7617No42)
   pmet_HMR_7617 [cytosol] + 5.0505e-06 prot_P30530 [extracellular] -> [protein]-tyrosine-phosphate [cytosol] + ADP [cytosol] + H+ [cytosol]
   Genes: AXL

98. (No43) (HMR_7617No43)
   pmet_HMR_7617 [cytosol] + 5.0505e-06 prot_Q8NCJ5 [extracellular] -> [protein]-tyrosine-phosphate [cytosol] + ADP [cytosol] + H+ [cytosol]
   Genes: SPRYD3

99. (No44) (HMR_7617No44)
   pmet_HMR_7617 [cytosol] + 0.003268 prot_Q96KB5 [extracellular] -> [protein]-tyrosine-phosphate [cytosol] + ADP [cytosol] + H+ [cytosol]
   Genes: PBK

100. (No45) (HMR_7617No45)
   pmet_HMR_7617 [cytosol] + 5.0505e-06 prot_Q05397 [extracellular] -> [protein]-tyrosine-phosphate [cytosol] + ADP [cytosol] + H+ [cytosol]
   Genes: PTK2

101. (No46) (HMR_7617No46)
   pmet_HMR_7617 [cytosol] + 5.0505e-06 prot_Q9H792 [extracellular] -> [protein]-tyrosine-phosphate [cytosol] + ADP [cytosol] + H+ [cytosol]
   Genes: PEAK1

102. (No47) (HMR_7617No47)
   pmet_HMR_7617 [cytosol] + 5.0505e-06 prot_Q13470 [extracellular] -> [protein]-tyrosine-phosphate [cytosol] + ADP [cytosol] + H+ [cytosol]
   Genes: TNK1

103. (No48) (HMR_7617No48)
   pmet_HMR_7617 [cytosol] + 5.0505e-06 prot_P07947 [extracellular] -> [protein]-tyrosine-phosphate [cytosol] + ADP [cytosol] + H+ [cytosol]
   Genes: YES1

104. (No49) (HMR_7617No49)
   pmet_HMR_7617 [cytosol] + 5.291e-05 prot_P49760 [extracellular] -> [protein]-tyrosine-phosphate [cytosol] + ADP [cytosol] + H+ [cytosol]
   Genes: CLK2

105. (No50) (HMR_7617No50)
   pmet_HMR_7617 [cytosol] + 5.291e-05 prot_P49761 [extracellular] -> [protein]-tyrosine-phosphate [cytosol] + ADP [cytosol] + H+ [cytosol]
   Genes: CLK3

106. (No51) (HMR_7617No51)
   pmet_HMR_7617 [cytosol] + 5.0505e-06 prot_P07333 [extracellular] -> [protein]-tyrosine-phosphate [cytosol] + ADP [cytosol] + H+ [cytosol]
   Genes: CSF1R

107. (No52) (HMR_7617No52)
   pmet_HMR_7617 [cytosol] + 5.0505e-06 prot_P54753 [extracellular] -> [protein]-tyrosine-phosphate [cytosol] + ADP [cytosol] + H+ [cytosol]
   Genes: EPHB3

108. (No53) (HMR_7617No53)
   pmet_HMR_7617 [cytosol] + 5.0505e-06 prot_Q01973 [extracellular] -> [protein]-tyrosine-phosphate [cytosol] + ADP [cytosol] + H+ [cytosol]
   Genes: ROR1

109. (No54) (HMR_7617No54)
   pmet_HMR_7617 [cytosol] + 5.0505e-06 prot_P54760 [extracellular] -> [protein]-tyrosine-phosphate [cytosol] + ADP [cytosol] + H+ [cytosol]
   Genes: EPHB4

110. (No55) (HMR_7617No55)
   pmet_HMR_7617 [cytosol] + 5.0505e-06 prot_P12931 [extracellular] -> [protein]-tyrosine-phosphate [cytosol] + ADP [cytosol] + H+ [cytosol]
   Genes: SRC

111. (No56) (HMR_7617No56)
   pmet_HMR_7617 [cytosol] + 5.0505e-06 prot_Q08345 [extracellular] -> [protein]-tyrosine-phosphate [cytosol] + ADP [cytosol] + H+ [cytosol]
   Genes: DDR1

112. (No57) (HMR_7617No57)
   pmet_HMR_7617 [cytosol] + 5.0505e-06 prot_P07948 [extracellular] -> [protein]-tyrosine-phosphate [cytosol] + ADP [cytosol] + H+ [cytosol]
   Genes: LYN

113. (No58) (HMR_7617No58)
   pmet_HMR_7617 [cytosol] + 5.0505e-06 prot_Q86YV5 [extracellular] -> [protein]-tyrosine-phosphate [cytosol] + ADP [cytosol] + H+ [cytosol]
   Genes: PRAG1

114. (No51) (HMR_7618No51)
   pmet_HMR_7618 [cytosol] + 1.0767e-06 prot_P17706 [extracellular] -> [protein]-L-tyrosine [cytosol] + Pi [cytosol]
   Genes: PTPN2

115. (No52) (HMR_7618No52)
   pmet_HMR_7618 [cytosol] + 1.0767e-06 prot_Q06124 [extracellular] -> [protein]-L-tyrosine [cytosol] + Pi [cytosol]
   Genes: PTPN11

116. (No53) (HMR_7618No53)
   pmet_HMR_7618 [cytosol] + 1.0767e-06 prot_Q12974 [extracellular] -> [protein]-L-tyrosine [cytosol] + Pi [cytosol]
   Genes: PTP4A2

117. (No54) (HMR_7618No54)
   pmet_HMR_7618 [cytosol] + 1.0767e-06 prot_O75365 [extracellular] -> [protein]-L-tyrosine [cytosol] + Pi [cytosol]
   Genes: PTP4A3

118. (No55) (HMR_7618No55)
   pmet_HMR_7618 [cytosol] + 1.0767e-06 prot_Q13202 [extracellular] -> [protein]-L-tyrosine [cytosol] + Pi [cytosol]
   Genes: DUSP8

119. (No56) (HMR_7618No56)
   pmet_HMR_7618 [cytosol] + 1.0767e-06 prot_Q4G0W2 [extracellular] -> [protein]-L-tyrosine [cytosol] + Pi [cytosol]
   Genes: DUSP28

120. (No57) (HMR_7618No57)
   pmet_HMR_7618 [cytosol] + 1.0767e-06 prot_P18031 [extracellular] -> [protein]-L-tyrosine [cytosol] + Pi [cytosol]
   Genes: PTPN1

121. (No58) (HMR_7618No58)
   pmet_HMR_7618 [cytosol] + 2.8607e-07 prot_Q9BY43 [extracellular] -> [protein]-L-tyrosine [cytosol] + Pi [cytosol]
   Genes: CHMP4A